Path2Models BMID000000141680: Pyruvate metabolism
Organism: Magnetospirillum magneticum (strain AMB-1 / ATCC 700264)
43 reactions and 83 genes.
The model assigns no subsystems; reactions are grouped by the KEGG pathway of their KEGG reaction, so a group may be only a fragment of its pathway. Arrows are two-way because the pipeline did not curate directions.

reaction | equation | compartment | EC | gene rule | PMID
MNXR341_i: Acetyl-CoA:acetyl-CoA C-acetyltransferase | CoA + acetoacetyl-CoA(4-) <-> 2 acetyl-CoA(4-) | intracellular | 2.3.1.16, 2.3.1.9 | amb0842 or amb2595 or amb3598 | -
MNXR15075_i: acetyl-CoA:enzyme N6-(dihydrolipoyl)lysine S-acetyltransferase | dihydrolipoylprotein + acetyl-CoA(4-) <-> CoA + [Dihydrolipoyllysine-residue acetyltransferase] S-acetyldihydrolipoyllysine | intracellular | 2.3.1.12 | amb2318 or amb2316 or amb2317 or amb2321 or amb3963 or amb1676 or amb1677 or amb1678 or amb1680 | -
MNXR59470_i: R03270 | H(+) + [Dihydrolipoyllysine-residue acetyltransferase] S-acetyldihydrolipoyllysine + Thiamine diphosphate <-> 2-Hydroxyethyl-ThPP + Enzyme N6-(lipoyl)lysine | intracellular | 1.2.4.1 | amb2316 or amb2317 or amb2318 or amb2321 or amb3963 or amb1676 or amb1677 or amb1678 or amb1680 | -
MNXR59103_i: pyruvate:thiamin diphosphate acetaldehydetransferase (decarboxylating) | H(+) + H(+) + pyruvate + Thiamine diphosphate <-> CO(2) + 2-Hydroxyethyl-ThPP | intracellular | 1.2.4.1, 2.2.1.6, 4.1.1.1 | amb2316 or amb2317 or amb0792 or amb2550 or amb3507 or amb3508 or amb2318 or amb2321 or amb3963 or amb1676 or amb1677 or amb1678 or amb1680 or MetaCyc_GJNU_74_MONOMER or MetaCyc_GJNU_2343_MONOMER or MetaCyc_GJNU_4010_MONOMER or MetaCyc_GJNU_4011_MONOMER or MetaCyc_GJNU_2344_MONOMER | -
MNXR55831_i: GTP:oxaloacetate carboxy-lyase (adding GTP;phosphoenolpyruvate-forming) | H(+) + oxaloacetate + GTP <-> CO(2) + GDP(2-) + phosphoenolpyruvate | intracellular | 4.1.1.32 | amb0785 or MetaCyc_GJNU_793_MONOMER | -
MNXR57656_i: ITP:oxaloacetate carboxy-lyase (adding ITP; phosphoenolpyruvate-forming) | H(+) + CO(2) + phosphoenolpyruvate + IDP <-> ITP(3-) + oxaloacetate | intracellular | 4.1.1.32, 4.1.1.49 | amb0785 | -
MNXR3464_i: (S)-malate:NAD+ oxidoreductase | H(+) + NADH(2-) + oxaloacetate <-> NAD(+) + (S)-malate | intracellular | 1.1.1.299, 1.1.1.37, 1.1.1.38 | amb3957 or MetaCyc_GJNU_4005_MONOMER | -
MNXR2338_i: (S)-malate hydro-lyase (fumarate-forming) | H2O + fumarate(2-) <-> (S)-malate | intracellular | 4.2.1.2 | amb1331 or amb3650 or MetaCyc_GJNU_3694_MONOMER | -
MNXR3471_i: (S)-Malate:NADP+ oxidoreductase(oxaloacetate-decarboxylating) | CO(2) + pyruvate + NADPH <-> NADP(+) + (S)-malate | intracellular | 1.1.1.38, 1.1.1.39, 1.1.1.40, 4.1.1.3 | amb0289 or amb0720 or MetaCyc_GJNU_290_MONOMER | -
MNXR3470_i: (S)-malate:NAD+ oxidoreductase (decarboxylating) | NAD(+) + (S)-malate <-> NADH(2-) + CO(2) + pyruvate | intracellular | 1.1.1.38, 1.1.1.39, 1.1.1.40, 4.1.1.3 | amb0289 or amb0720 or MetaCyc_GJNU_727_MONOMER or MetaCyc_GJNU_290_MONOMER | -
MNXR56605_i: pyruvate:ferredoxin 2-oxidoreductase (CoA-acetylating) | H(+) + CO(2) + reduced ferredoxin + acetyl-CoA(4-) <-> CoA + oxidized ferredoxin + pyruvate | intracellular | 1.2.7.-, 1.2.7.1 | amb1676 or amb1677 or amb1678 or amb1680 or amb2316 or amb2317 or amb2318 or amb2321 or amb3963 or amb1990 | -
MNXR4545_i: ATP:pyruvate 2-O-phosphotransferase | pyruvate + ATP <-> H(+) + ADP + phosphoenolpyruvate | intracellular | 2.7.1.40 | amb1555 or amb3174 or amb3561 or MetaCyc_GJNU_3213_MONOMER | -
MNXR4389_i: ATP:pyruvate,phosphate phosphotransferase | pyruvate + ATP + phosphate <-> H(+) + diphosphate(3-) + AMP + phosphoenolpyruvate | intracellular | 2.7.9.1 | amb2649 or MetaCyc_GJNU_2679_MONOMER | -
MNXR15015_i: NTP:pyruvate O2-phosphotransferase | pyruvate + ribonucleoside triphosphate <-> ribonucleoside diphosphate + phosphoenolpyruvate | intracellular | 2.7.1.40 | amb1555 or amb3174 | -
MNXR4383_i: ATP:oxaloacetate carboxy-lyase (transphosphorylating;phosphoenolpyruvate-forming) | CO(2) + ADP + phosphoenolpyruvate <-> ATP + oxaloacetate | intracellular | 4.1.1.49 | amb0785 | -
MNXR4112_i: Pyruvate:carbon-dioxide ligase (ADP-forming) | pyruvate + ATP + bicarbonate <-> H(+) + oxaloacetate + ADP + phosphate | intracellular | 6.4.1.1 | amb0239 or MetaCyc_GJNU_240_MONOMER | -
MNXR6946_i: (S)-Lactate:oxaloacetate oxidoreductase | pyruvate + (S)-malate <-> (S)-lactate + oxaloacetate | intracellular | 1.1.99.7 | amb4454 | -
MNXR3190_i: (S)-Lactate:ferricytochrome-c 2-oxidoreductase | 2 H(+) + pyruvate + 2 ferrocytochrome c <-> (S)-lactate + 2 ferricytochrome c | intracellular | 1.1.2.3 | amb4454 | -
MNXR1397_i: (R)-Lactate:ferricytochrome-c 2-oxidoreductase | 2 H(+) + pyruvate + 2 ferrocytochrome c <-> 2 ferricytochrome c + (R)-lactate | intracellular | 1.1.2.4 | amb2985 | -
MNXR2772_i: (R)-S-Lactoylglutathione hydrolase | H(+) + (R)-lactate + glutathione <-> (R)-S-lactoylglutathionate(1-) + H2O | intracellular | 3.1.2.6 | amb4192 | -
MNXR3231_i: (R)-S-Lactoylglutathione methylglyoxal-lyase (isomerizing) | methylglyoxal + glutathione <-> (R)-S-lactoylglutathionate(1-) | intracellular | 4.4.1.5 | amb2483 | -
MNXR3212_i: (R)-Lactate:NAD+ oxidoreductase | H(+) + NADH(2-) + pyruvate <-> (R)-lactate + NAD(+) | intracellular | 1.1.1.28 | MetaCyc_GJNU_3233_MONOMER | -
MNXR60456_i: enzyme N6-(dihydrolipoyl)lysine:NAD+ oxidoreductase | H(+) + NADH(2-) + Enzyme N6-(lipoyl)lysine <-> dihydrolipoylprotein + NAD(+) | intracellular | 1.8.1.4 | amb2321 or amb3963 or amb2145 or amb2146 or amb3961 or amb3962 or amb0073 or amb2316 or amb2317 or amb2318 or amb1676 or amb1677 or amb1678 or amb1680 | -
MNXR3215_i: (S)-Lactate:NAD+ oxidoreductase | H(+) + NADH(2-) + pyruvate <-> (S)-lactate + NAD(+) | intracellular | 1.1.1.27 | amb4454 | -
MNXR657_i: Acetaldehyde:NAD+ oxidoreductase | H2O + acetaldehyde + NAD(+) <-> 2 H(+) + NADH(2-) + acetate | intracellular | 1.17.1.4, 1.2.1.18, 1.2.1.19, 1.2.1.21, 1.2.1.22, 1.2.1.24, 1.2.1.28, 1.2.1.3, 1.2.1.31, 1.2.1.32, 1.2.1.36, 1.2.1.39, 1.2.1.41, 1.2.1.46, 1.2.1.47, 1.2.1.48, 1.2.1.5, 1.2.1.69, 1.2.1.8, 1.5.1.12 | MetaCyc_GJNU_174_MONOMER or MetaCyc_GJNU_813_MONOMER or MetaCyc_GJNU_822_MONOMER or MetaCyc_GJNU_1336_MONOMER or MetaCyc_GJNU_2623_MONOMER or MetaCyc_GJNU_3638_MONOMER | -
MNXR390_i: ATP:acetate phosphotransferase | acetyl phosphate(2-) + ADP <-> acetate + ATP | intracellular | 2.7.2.1, 2.7.2.15 | amb2554 or MetaCyc_GJNU_2584_MONOMER | -
MNXR429_i: Acetyl-CoA hydrolase | H2O + acetyl-CoA(4-) <-> H(+) + CoA + acetate | intracellular | 3.1.2.1 | amb1383 or MetaCyc_GJNU_1399_MONOMER | -
MNXR56306_i: ATP:acetate adenylyltransferase | H(+) + acetate + ATP <-> diphosphate(3-) + acetyl AMP | intracellular | 6.2.1.1 | amb1422 or amb3815 or amb4177 | -
MNXR56276_i: acetyl adenylate:CoA acetyltransferase | H(+) + AMP + acetyl-CoA(4-) <-> CoA + acetyl AMP | intracellular | 6.2.1.1 | amb1422 or amb3815 or amb4177 | -
MNXR8294_i: diphosphate:acetate phosphotransferase | acetyl phosphate(2-) + phosphate <-> diphosphate(3-) + acetate | intracellular | 2.7.2.12 | amb2554 | -
MNXR9724_i: Acetate:CoA ligase (ADP-forming) | CoA + acetate + ATP <-> acetyl-CoA(4-) + ADP + phosphate | intracellular | 6.2.1.13 | amb1422 or amb3815 or amb4177 | -
MNXR3135_i: acetyl-CoA:3-methyl-2-oxobutanoate C-acetyltransferase (thioester-hydrolysing, carboxymethyl-forming) | H2O + acetyl-CoA(4-) + 3-methyl-2-oxobutanoate <-> H(+) + CoA + (2S)-2-isopropylmalate(2-) | intracellular | 2.3.3.13, 4.1.3.12 | amb2130 or amb3468 or amb3512 or MetaCyc_GJNU_678_MONOMER or MetaCyc_GJNU_1579_MONOMER or MetaCyc_GJNU_3511_MONOMER or MetaCyc_GJNU_3555_MONOMER | -
MNXR2925_i: acetyl-CoA:2-oxoglutarate C-acetyltransferase (thioester-hydrolysing, carboxymethyl forming) | H2O + 2-oxoglutarate + acetyl-CoA(4-) <-> H(+) + (2R)-homocitrate + CoA | intracellular | 2.3.3.14, 4.1.3.21 | amb1562 or MetaCyc_GJNU_678_MONOMER or MetaCyc_GJNU_1579_MONOMER | -
MNXR4502_i: acetyl-CoA:phosphate acetyltransferase | CoA + acetyl phosphate(2-) <-> acetyl-CoA(4-) + phosphate | intracellular | 2.3.1.8 | amb2556 or MetaCyc_GJNU_2586_MONOMER | -
MNXR358_i: Acetyl-CoA:carbon-dioxide ligase (ADP-forming) | H(+) + malonyl-CoA(5-) + ADP + phosphate <-> acetyl-CoA(4-) + ATP + bicarbonate | intracellular | 6.4.1.2 | amb2707 or amb2708 or amb4012 or amb4204 | -
MNXR4175_i: Acetyl-CoA:formate C-acetyltransferase | CoA + pyruvate <-> acetyl-CoA(4-) + formate | intracellular | 1.97.1.4, 2.3.1.54 | amb1676 or amb1677 or amb1678 or amb1680 or amb2316 or amb2317 or amb2318 or amb2321 or amb3963 | -
MNXR3388_i: acetyl-CoA:glyoxylate C-acetyltransferase (thioester-hydrolysing, carboxymethyl-forming) | H2O + acetyl-CoA(4-) + glyoxylate <-> H(+) + CoA + (S)-malate | intracellular | 2.3.3.9, 4.1.3.2 | - | -
MNXR3468_i: (S)-malate:NADP+ oxidoreductase | H(+) + oxaloacetate + NADPH <-> NADP(+) + (S)-malate | intracellular | 1.1.1.299, 1.1.1.82 | amb3957 | -
MNXR353_i: acetaldehyde:NAD+ oxidoreductase (CoA-acetylating) | H(+) + NADH(2-) + acetyl-CoA(4-) <-> CoA + acetaldehyde + NAD(+) | intracellular | 1.2.1.10 | MetaCyc_GJNU_174_MONOMER | -
MNXR4381_i: phosphate:oxaloacetate carboxy-lyase (adding phosphate;phosphoenolpyruvate-forming) | H(+) + oxaloacetate + phosphate <-> CO(2) + H2O + phosphoenolpyruvate | intracellular | 4.1.1.31 | amb0785 | -
MNXR3932_i: oxaloacetate carboxy-lyase (pyruvate-forming) | H(+) + oxaloacetate <-> CO(2) + pyruvate | intracellular | 1.1.1.38, 1.1.1.40, 4.1.1.-, 4.1.1.3 | amb0239 or MetaCyc_GJNU_253_MONOMER | -
MNXR4414_i: ATP:pyruvate,water phosphotransferase | H2O + pyruvate + ATP <-> 2 H(+) + AMP + phosphoenolpyruvate + phosphate | intracellular | 2.7.9.2 | amb1555 or amb3174 or MetaCyc_GJNU_2679_MONOMER | -
MNXR35686_i: Succinate:ubiquinone oxidoreductase | succinate(2-) + Ubiquinone <-> Ubiquinol + fumarate(2-) | intracellular | 1.3.5.1 | amb3950 or amb3951 or amb3952 or amb3953 | -